Ascorbate and aldarate metabolism in Acinetobacter baumannii Naval 21
Subsystem of AGORA2 Acinetobacter baumannii Naval 21, a genome-scale metabolic model of Acinetobacter baumannii Naval 21, version 2.01. It holds 5 reactions and 4 genes.

1. L-Arabinonate hydro-lyase, EC 4.2.1.25
   L-Arabinonate <-> 2-Dehydro-3-deoxy-L-pentonate + H2O  (cytosol)
   Genes: ACINNAV21_RS09710

2. galactarate dehydratase, EC 4.2.1.42
   D-Galactarate -> 5-Dehydro-4-deoxy-D-glucarate + H2O  (cytosol)
   Genes: ACINNAV21_RS06490

3. 5-Dehydro-4-deoxy-D-glucarate hydro-lyase (decarboxylating), irreversible
   5-Dehydro-4-deoxy-D-glucarate + H+ -> 2,5-Dioxopentanoate + CO2 + H2O  (cytosol)
   Genes: ACINNAV21_RS06475

4. glucarate dehydratase, EC 4.2.1.40
   D-glucarate(2-) -> 5-Dehydro-4-deoxy-D-glucarate + H2O  (cytosol)
   Genes: ACINNAV21_RS06480

5. D-glucarate hydro-lyase, EC 4.2.1.40
   D-glucarate(2-) -> 2-Dehydro-3-deoxy-D-glucarate + H2O  (cytosol)
   Genes: ACINNAV21_RS06480

Genes: ACINNAV21_RS09710, ACINNAV21_RS06475, ACINNAV21_RS06490, ACINNAV21_RS06480